ecModel_batch (SysBioChalmers/EnzymeConstrained_humanModels): Phosphatidylinositol phosphate metabolism
Organism: Homo sapiens
13 reactions and 9 genes.

reaction | equation | compartment | EC | gene rule | PMID
RE3273CNo1: Phospholipase D (No1) | H2O [cytosol] + PI pool [cytosol] + 0.00029869 prot_O14939 [extracellular] -> H+ [cytosol] + inositol [cytosol] + phosphatidate-LD-PI pool [cytosol] | several | - | PLD2 | -
RE3273RNo1: Phospholipase D (No1) | H2O [endoplasmic reticulum] + PI pool [endoplasmic reticulum] + 0.00029869 prot_Q13393 [extracellular] -> H+ [endoplasmic reticulum] + inositol [endoplasmic reticulum] + phosphatidate-LD-PI pool [endoplasmic reticulum] | several | - | PLD1 | -
RE1447MNo1: Phosphatidylinositol-3,4-Bisphosphate 4-Phosphatase (No1) | H2O [mitochondria] + phosphatidylinositol-4,5-bisphosphate [mitochondria] + 5.0413e-07 prot_Q9NWU1 [extracellular] -> Pi [mitochondria] + 1-phosphatidyl-1D-myo-inositol-5-phosphate [mitochondria] | several | - | OXSM | -
arm_RE2972M: 1-Phosphatidylinositol 4-Kinase (arm) | ATP + 1-phosphatidyl-1D-myo-inositol-5-phosphate -> pmet_RE2972M | mitochondria | - | PI4KB or PI4KA | -
RE2972MNo1: 1-Phosphatidylinositol 4-Kinase (No1) | 0.00010028 prot_Q9UBF8 [extracellular] + pmet_RE2972M [mitochondria] -> ADP [mitochondria] + H+ [mitochondria] + phosphatidylinositol-4,5-bisphosphate [mitochondria] | several | - | PI4KB | -
RE2972MNo2: 1-Phosphatidylinositol 4-Kinase (No2) | 0.00010028 prot_P42356 [extracellular] + pmet_RE2972M [mitochondria] -> ADP [mitochondria] + H+ [mitochondria] + phosphatidylinositol-4,5-bisphosphate [mitochondria] | several | - | PI4KA | -
RE1447M_REVNo1: Phosphatidylinositol-3,4-Bisphosphate 4-Phosphatase (reversible) (No1) | Pi [mitochondria] + 1-phosphatidyl-1D-myo-inositol-5-phosphate [mitochondria] + 5.0413e-07 prot_Q9NWU1 [extracellular] -> H2O [mitochondria] + phosphatidylinositol-4,5-bisphosphate [mitochondria] | several | - | OXSM | -
arm_RE1957R: 1-Phosphatidylinositol-4-Phosphate 5-Kinase (arm) | ATP + phosphatidylinositol-3,5-bisphosphate -> pmet_RE1957R | endoplasmic reticulum | - | PIP4K2A or PIP4K2C or PIP4K2B | -
RE1957RNo1: 1-Phosphatidylinositol-4-Phosphate 5-Kinase (No1) | 0.026455 prot_P48426 [extracellular] + pmet_RE1957R [endoplasmic reticulum] -> ADP [endoplasmic reticulum] + H+ [endoplasmic reticulum] + phosphatidylinositol-3,4,5-trisphosphate [endoplasmic reticulum] | several | - | PIP4K2A | -
RE3268RNo1: Phosphatidylinositol-3,4,5-Trisphosphate 3-Phosphatase (No1) | H2O [endoplasmic reticulum] + phosphatidylinositol-3,4,5-trisphosphate [endoplasmic reticulum] + 0.0023148 prot_Q6XPS3 [extracellular] -> phosphatidylinositol-3,5-bisphosphate [endoplasmic reticulum] + Pi [endoplasmic reticulum] | several | - | TPTE2 | -
RE3268R_REVNo1: Phosphatidylinositol-3,4,5-Trisphosphate 3-Phosphatase (reversible) (No1) | phosphatidylinositol-3,5-bisphosphate [endoplasmic reticulum] + Pi [endoplasmic reticulum] + 0.0023148 prot_Q6XPS3 [extracellular] -> H2O [endoplasmic reticulum] + phosphatidylinositol-3,4,5-trisphosphate [endoplasmic reticulum] | several | - | TPTE2 | -
RE1957RNo2: 1-Phosphatidylinositol-4-Phosphate 5-Kinase (No2) | 0.026455 prot_Q8TBX8 [extracellular] + pmet_RE1957R [endoplasmic reticulum] -> ADP [endoplasmic reticulum] + H+ [endoplasmic reticulum] + phosphatidylinositol-3,4,5-trisphosphate [endoplasmic reticulum] | several | - | PIP4K2C | -
RE1957RNo3: 1-Phosphatidylinositol-4-Phosphate 5-Kinase (No3) | 0.026455 prot_P78356 [extracellular] + pmet_RE1957R [endoplasmic reticulum] -> ADP [endoplasmic reticulum] + H+ [endoplasmic reticulum] + phosphatidylinositol-3,4,5-trisphosphate [endoplasmic reticulum] | several | - | PIP4K2B | -

Genes: OXSM, PIP4K2A, PIP4K2C, PIP4K2B, PI4KB, PI4KA, TPTE2, PLD2, PLD1